EMBL GEMs Acidaminobacter hydrogenoformans DSM 2784: 4 hydroxyphenylacetate catabolism
Organism: Acidaminobacter hydrogenoformans DSM 2784
4 reactions and 1 gene.
The model file names no subsystems; reactions are grouped by the subsystem or pathway that their identifiers have in BiGG, VMH, KEGG or MetaCyc, so a group may be only a fragment of its pathway.

reaction | equation | compartment | EC | gene rule | PMID
DHPDO: 3 4 dihydroxyphenylacetate 2 3 dioxygenase | O2 + 3-4-Dihydroxyphenylacetate → H+ + 2-Hydroxy-5-carboxymethylmuconate-Semialdehyde | cytosol | 1.13.11.15 | - | -
CMCMSAD: 4 carboxy 2 hydroxymuconate 6 semialdehyde dehydrogenase | H2O + NAD+ + 2-Hydroxy-5-carboxymethylmuconate-Semialdehyde → 2 H+ + NADH + 5-Carboxymethyl-2-hydroxymuconate | cytosol | 1.2.1.60 | - | -
CMHMI: 5 carboxymethyl 2 hydroxymuconate delta isomerase | 5-Carboxymethyl-2-hydroxymuconate → 5-Carboxy-2-oxohept-3-enedioate | cytosol | 5.3.3.10 | - | -
OPTCCL: 5 carboxy 2 oxohept 3 enedioate decarboxylation | H+ + 5-Carboxy-2-oxohept-3-enedioate → CO2 + 2-Hydroxyhepta-2-4-dienedioate | cytosol | - | WP_092589102.1 | -